Tyrosine metabolism in Escherichia coli DEC10C
Subsystem of AGORA2 Escherichia coli DEC10C, a genome-scale metabolic model of Escherichia coli DEC10C, version 2.01. It holds 18 reactions and 31 genes.

- 3,4-Dihydroxymandelaldehyde + proton + Nicotinamide adenine dinucleotide - reduced <-> 3,4-Dihydroxyphenylethyleneglycol + Nicotinamide adenine dinucleotide in the cytosol. 3, 4-Dihydroxyphenylethyleneglycol:NAD+ Oxidoreductase (EC 1.1.1.1), encoded by WP_000737339.1 or BD55_RS11930 or BD55_RS17060 or BD55_RS26855 or BD55_RS03245 or BD55_RS10410.
- 3-Hydroxyphenylacetate + proton + Nicotinamide adenine dinucleotide - reduced + O2 -> (3,4-dihydroxyphenyl)acetate + Water + Nicotinamide adenine dinucleotide in the cytosol. 3-Hydroxyphenylacetate,NADH:oxygen oxidoreductase (3-hydroxylating) (EC 1.14.13.3), encoded by BD55_RS00640.
- (3,4-dihydroxyphenyl)acetate + O2 -> 5-Carboxymethyl-2-hydroxymuconate semialdehyde + proton in the cytosol. 3,4-dihydroxyphenylacetate 2,3-dioxygenase (EC 1.13.11.15), encoded by (WP_000516990.1 or BD55_RS00670) or (WP_000516990.1 or BD55_RS00670).
- 5-Carboxymethyl-2-hydroxymuconate semialdehyde + Water + Nicotinamide adenine dinucleotide -> 5-Carboxymethyl-2-hydroxymuconate + 2 proton + Nicotinamide adenine dinucleotide - reduced in the cytosol. 4 carboxy 2 hydroxymuconate 6 semialdehyde dehydrogenase (EC 1.1.1.312), encoded by WP_000757512.1 or BD55_RS00675.
- 5-Carboxymethyl-2-hydroxymuconate <-> 5-Carboxy-2-oxohept-3-enedioate in the cytosol. 5 carboxymethyl 2 hydroxymuconate delta isomerase (EC 5.3.3.10), encoded by BD55_RS00665.
- L-dopachromate <-> 5,6-dihydroxyindole-2-carboxylate in the cytosol. Dopachrome Tautomerase (EC 5.3.3.12), encoded by WP_001428010.1.
- L-Arogenate + Nicotinamide adenine dinucleotide <-> Carbon dioxide + Nicotinamide adenine dinucleotide - reduced + L-tyrosine in the cytosol. Arogenate dehydrogenase (NAD+) (EC 1.3.1.43), encoded by 868182.3.1928_10_23.peg.
- S-Adenosyl-L-methionine + Nicotinamide adenine dinucleotide phosphate - reduced + L-tyrosine <-> 5-Deoxyadenosine + proton + Iminoglycine + L-methionine + Nicotinamide adenine dinucleotide phosphate + p-Cresol in the cytosol. 2-iminoacetate synthase, encoded by 868182.3.15.peg.
- 2-Oxoglutarate + L-tyrosine <-> 3-(4-hydroxyphenyl)pyruvate + L-glutamate in the cytosol. Tyrosine Transaminase (EC 2.6.1.1, 2.6.1.5, 2.6.1.57, 2.6.1.9), encoded by 868182.3.105_21.peg or 868182.3.1363_16_21.peg or 868182.3.1363_16_21.peg or 868182.3.2346_21.peg or 868182.3.2347_21.peg or 868182.3.3165_20.peg or 868182.3.5528_16.peg.
- 2 3-(4-hydroxyphenyl)pyruvate + O2 -> 2 4-hydroxyphenylacetate + 2 Carbon dioxide in the cytosol. 4-Hydroxyphenylpyruvate:oxygen oxidoreductase (decarboxylating), encoded by WP_000815362.1.
- 4-hydroxyphenylacetate + proton + Nicotinamide adenine dinucleotide - reduced + O2 -> (3,4-dihydroxyphenyl)acetate + Water + Nicotinamide adenine dinucleotide in the cytosol. 4-hydroxyphenylacetate,nadh[c]:oxygen oxidoreductase (3-hydroxylating) (EC 1.14.13.3), encoded by BD55_RS00640.
- Maleylpyruvate <-> 3-Fumarylpyruvate in the cytosol. 3-Maleylpyruvate cis-trans-isomerase, encoded by WP_000861334.1 or WP_000969393.1.
- 2-Oxohept-3-ene-1,7-dioate + Water -> 2,4-Dihydroxyhept-2-enedioate in the cytosol. 2-oxo-hept-3-ene-1,7-dioate hydratase (EC 4.2.1.-), encoded by WP_001316061.1 or BD55_RS00660.
- 2,4-Dihydroxyhept-2-enedioate -> Pyruvate + Succinic semialdehyde in the cytosol. 2,4-dihydroxyhept-2-ene-1,7-dioic acid aldolase (EC 4.1.2.52), encoded by BD55_RS00655 or WP_012602910.1.
- Nicotinamide adenine dinucleotide + Prephenate -> 3-(4-hydroxyphenyl)pyruvate + Carbon dioxide + Nicotinamide adenine dinucleotide - reduced in the cytosol. prephenate dehydrogenase (EC 1.3.1.12), encoded by 868182.3.1928_10_23.peg.
- Nicotinamide adenine dinucleotide phosphate + Prephenate -> 3-(4-hydroxyphenyl)pyruvate + Carbon dioxide + Nicotinamide adenine dinucleotide phosphate - reduced in the cytosol. PrephenateNADP+ oxidoreductase(decarboxylating) (EC 1.3.1.13), encoded by BD55_RS09605.
- ATP + proton + Protein tyrosine <-> Protein Tyrosine Phosphate + ADP in the cytosol. ATP:[protein]-L-tyrosine O-phosphotransferase (receptor-type), encoded by WP_001342291.1.
- Water + O2 + Tyramine -> (4-hydroxyphenyl)acetaldehyde + Hydrogen peroxide + Ammonium in the cytosol. Tyramine:Oxygen Oxidoreductase (Deaminating) (Flavin-Containing) (Cytosol) (EC 1.4.3.21, 1.4.3.4, 1.4.9.2, 1.4.99.4), encoded by BD55_RS11475.